One subsystem of SRR9221990.asm1 (Gibbons-Lab/2021_microbiome_course_data), a genome-scale metabolic model of an organism or community that the file does not name: 14 reactions and 13 genes.
The model file names no subsystems; reactions are grouped by the subsystem or pathway that their identifiers have in BiGG, VMH, KEGG or MetaCyc, so a group may be only a fragment of its pathway.

reaction | equation | compartment | EC | gene rule | PMID
ASLP | L-Aspartate + CO2 + Ammonium <=> N-Carbamoyl-L-aspartate + H2O + 2 H+ | cytosol | - | - | -
Phosphoribosylpyrophosphate synthetase | ATP + Alpha-D-Ribose 5-phosphate <=> AMP + H+ + 5-Phospho-alpha-D-ribose 1-diphosphate | cytosol | 2.7.6.1 | k141_167_9 or k141_211_1 | -
ATP phosphoribosyltransferase | ATP + 5-Phospho-alpha-D-ribose 1-diphosphate => Diphosphate + 1-(5-Phosphoribosyl)-ATP | cytosol | 2.4.2.17 | k141_303_11 | -
Phosphoribosyl-ATP pyrophosphatase | H2O + 1-(5-Phosphoribosyl)-ATP => H+ + Diphosphate + 1-(5-Phosphoribosyl)-AMP | cytosol | 3.6.1.31 | k141_303_10 or k141_303_4 or k141_303_5 | -
Phosphoribosyl-AMP cyclohydrolase | H2O + 1-(5-Phosphoribosyl)-AMP => 1-(5-Phosphoribosyl)-5-[(5-phosphoribosylamino)methylideneamino]imidazole-4-carboxamide | cytosol | 3.5.4.19 | k141_303_10 or k141_303_4 or k141_303_5 | -
1-(5-phosphoribosyl)-5-[(5-phosphoribosylamino)methylideneamino)imidazole-4-carboxamide isomerase | 1-(5-Phosphoribosyl)-5-[(5-phosphoribosylamino)methylideneamino]imidazole-4-carboxamide <=> 5-[(5-phospho-1-deoxyribulos-1-ylamino)methylideneamino]-1-(5-phosphoribosyl)imidazole-4-carboxamide | cytosol | 5.3.1.16 | k141_303_7 | -
Imidazole-glycerol-3-phosphate synthase | L-Glutamine + 5-[(5-phospho-1-deoxyribulos-1-ylamino)methylideneamino]-1-(5-phosphoribosyl)imidazole-4-carboxamide => 5-Amino-1-(5-Phospho-D-ribosyl)imidazole-4-carboxamide + D-erythro-1-(Imidazol-4-yl)glycerol 3-phosphate + L-Glutamate + H+ | cytosol | 2.4.2.-, 4.1.3.- | k141_303_6 or k141_303_8 or (k141_303_6 and k141_303_8) | -
Imidazoleglycerol-phosphate dehydratase | D-erythro-1-(Imidazol-4-yl)glycerol 3-phosphate => H2O + 3-(Imidazol-4-yl)-2-oxopropyl phosphate | cytosol | 4.2.1.19 | k141_303_9 | -
Histidinol-phosphate transaminase | L-Glutamate + 3-(Imidazol-4-yl)-2-oxopropyl phosphate => 2-Oxoglutarate + L-Histidinol phosphate | cytosol | 2.6.1.9 | k141_286_22 or k141_303_3 or k141_303_8 or (k141_303_3 and k141_303_8) | -
Histidinol-phosphatase | H2O + L-Histidinol phosphate => L-Histidinol + Phosphate | cytosol | 3.1.3.15 | k141_303_14 or k141_303_9 | -
Histidinol dehydrogenase, cytosol | H2O + L-Histidinol + 2 NAD+ => 3 H+ + L-Histidine + 2 NADH | cytosol | 1.1.1.23 | k141_303_10 | -
Histidinol dehydrogenase | H2O + L-Histidinol + 2 NAD+ => 3 H+ + L-Histidine + 2 NADH | cytosol | 1.1.1.23 | k141_303_10 | -
Histidinol dehydrogenase step (Histidinal forming) | L-Histidinol + NAD+ <=> H+ + L-histidinal + NADH | cytosol | - | k141_303_10 | -
Histidinol dehydrogenase (histidine forming) | H2O + L-histidinal + NAD+ => 2 H+ + L-Histidine + NADH | cytosol | - | k141_303_10 | -

Genes: k141_303_11, k141_303_10, k141_303_14, k141_303_9, k141_286_22, k141_303_3, k141_303_8, k141_303_6, k141_303_4, k141_303_5, k141_303_7, k141_167_9, k141_211_1

Subsystem: Histidine metabolism